beta-Lactam resistance - Mycobacterium tuberculosis CAS/NITR204
KEGG pathway mtuc01501
Organism: Mycobacterium tuberculosis CAS/NITR204 (Prokaryotes > Bacteria > Actinomycetota > Mycobacterium)
The steps and any description are KEGG's general ones. This genome's genes are matched to them by orthology.
Class: Human Diseases > Drug resistance: antimicrobial

## Interactions and regulation (reference wiring, genes placed by orthology)
* J113_14275 [penP] inhibits beta-Lactam antibiotics.
* beta-Lactam antibiotics inhibits J113_15030 [ftsI].
* beta-Lactam antibiotics indirectly activates J113_25615 [oppA]/J113_25610 [oppB]/J113_25605 [oppC].
* beta-Lactam antibiotics activates J113_12795 [blaR1].
* J113_12795 [blaR1] inhibits J113_12800 [blaI].
* J113_12800 [blaI] represses expression of J113_14275 [penP].

## Genes
* J113_25615: periplasmic dipeptide-binding lipoprotein dppA [K15580]
* J113_25610: peptide ABC transporter transmembrane protein [K15581]
* J113_25605: peptide ABC transporter transmembrane protein [K15582]
* J113_12795: hypothetical protein [K02172]
* J113_12800: transcriptional regulatory protein [K02171]
* J113_14275: beta-lactamase [K17836; EC 3.5.2.6]
* J113_15030: penicillin-binding membrane protein pbpB [K03587; EC 3.4.16.4]

## Modules complete in this genome
* beta-Lactam resistance, Bla system (M00627)
